Glycolysis / Gluconeogenesis in an organism or community that the file does not name
Subsystem of iCTH728 (maranasgroup/iCTH669), a genome-scale metabolic model of an organism or community that the file does not name. It holds 14 reactions and 24 genes.
The model file names no subsystems; reactions are grouped by the subsystem or pathway that their identifiers have in BiGG, VMH, KEGG or MetaCyc, so a group may be only a fragment of its pathway.

- 2 Phospho D glycerate c <=> H2O_c + Phosphoenolpyruvate_c in the cytosol. Enolase (EC 4.2.1.11), encoded by CLO1313_RS10585_CDS_1. Rhea 10164, 10165, 10166, 10167; KEGG R00658; MetaNetX MNXR1898.
- CO2_c + GDP_c + Phosphoenolpyruvate_c => GTP_c + Oxaloacetate_c in the cytosol. Phosphoenolpyruvate carboxykinase (GTP) (EC 4.1.1.32), encoded by CLO1313_RS02095_CDS_1. Rhea 10388, 10389, 10390, 10391; KEGG R00431; MetaNetX MNXR55831.
- D Glucose c + GTP_c => D glucose 6 phosphate c + GDP_c + H plus c in the cytosol. ATP:beta-D-glucose 6-phosphotransferase (EC 2.7.1.2), encoded by CLO1313_RS02480_CDS_1 or CLO1313_RS09260_CDS_1. KEGG R01600; MetaNetX MNXR5673.
- D glucose 6 phosphate c <=> D fructose 6 phosphate c in the cytosol. Glucose-6-phosphate isomerase (EC 5.3.1.9), encoded by CLO1313_RS10200_CDS_1. KEGG R02740; MetaNetX MNXR35757.
- H plus c + NADH_c + Pyruvate_c => L Lactate c + NAD_c in the cytosol. L-lactate dehydrogenase (EC 1.1.1.27), encoded by CLO1313_RS05890_CDS_1 or CLO1313_RS09495_CDS_1. Rhea 23444, 23445, 23446, 23447; KEGG R00703; MetaNetX MNXR3215.
- Glyceraldehyde3 phosphate c + NAD_c + Phosphate_c <=> 1 3 Bisphospho D glycerate c + H plus c + NADH_c in the cytosol. Glyceraldehyde-3-phosphate dehydrogenase (EC 1.2.1.12, 1.2.1.59), encoded by CLO1313_RS10615_CDS_1. Rhea 10300, 10301, 10302, 10303; KEGG R01061; MetaNetX MNXR2549.
- 1 3 Bisphospho D glycerate c + ADP_c => 3 Phosphoglycerate c + ATP_c in the cytosol. Phosphoglycerate kinase (EC 2.7.2.3), encoded by CLO1313_RS10610_CDS_1. Rhea 14801, 14802, 14803, 14804; KEGG R01512; MetaNetX MNXR4189.
- 2 Phospho D glycerate c <=> 3 Phosphoglycerate c in the cytosol. Phosphoglycerate mutase (EC 5.4.2.1), encoded by CLO1313_RS00415_CDS_1 or CLO1313_RS04190_CDS_1 or CLO1313_RS04935_CDS_1 or CLO1313_RS06455_CDS_1 or CLO1313_RS07660_CDS_1 or CLO1313_RS10600_CDS_1. Rhea 15901, 15902, 15903, 15904; KEGG R01518; MetaNetX MNXR4195.
- ATP_c + D Glucose c => ADP_c + D glucose 6 phosphate c + H plus c in the cytosol. Hexokinase (D-glucose:ATP) (EC 2.7.1.1, 2.7.1.2), encoded by CLO1313_RS02480_CDS_1 or CLO1313_RS09260_CDS_1. Rhea 17825, 17826, 17827, 17828; KEGG R00299; MetaNetX MNXR2720.
- ATP_c + Glucose 1 phosphate c => ADPglucose_c + PPi_c in the cytosol. Glucose-1-phosphate adenylyltransferase (EC 2.7.7.27), encoded by CLO1313_RS03710_CDS_1 or CLO1313_RS03715_CDS_1 or CLO1313_RS00770_CDS_1. Rhea 12120, 12121, 12122, 12123; KEGG R00948; MetaNetX MNXR33815.
- ADPglucose_c => ADP_c + Glycogen_c in the cytosol. Glycogen synthase (ADPGlc) (EC 2.4.1.21), encoded by CLO1313_RS04975_CDS_1 or CLO1313_RS09855_CDS_1.
- Glycogen_c + Phosphate_c => Glucose 1 phosphate c in the cytosol. Glycogen phosphorylase, encoded by CLO1313_RS10720_CDS_1.
- D fructose 1 6 bisphosphate c <=> Glycerone phosphate c + Glyceraldehyde3 phosphate c in the cytosol. Fructose-bisphosphate aldolase (EC 4.1.2.13), encoded by CLO1313_RS09480_CDS_1 or CLO1313_RS01210_CDS_1. Rhea 14729, 14730, 14731, 14732; KEGG R01068, R01070; MetaNetX MNXR2184.
- Glyceraldehyde3 phosphate c <=> Glycerone phosphate c in the cytosol. Triose-phosphate isomerase (EC 5.3.1.1), encoded by CLO1313_RS10605_CDS_1. Rhea 18585, 18586, 18587, 18588; KEGG R01015; MetaNetX MNXR5115.